Pentose phosphate pathway in Mycobacterium sp. (strain MCS)
Subsystem of Path2Models BMID000000140704, a genome-scale metabolic model of Mycobacterium sp. (strain MCS). It holds 23 reactions and 55 genes.
The model assigns no subsystems; reactions are grouped by the KEGG pathway of their KEGG reaction, so a group may be only a fragment of its pathway. Arrows are two-way because the pipeline did not curate directions.

1. D-fructose-1,6-bisphosphate D-glyceraldehyde-3-phosphate-lyase (glycerone-phosphate-forming) (MNXR2184_i), EC 4.1.2.13
   D-fructofuranose 1,6-bisphosphate(4-) ⇌ D-glyceraldehyde 3-phosphate + glycerone phosphate  (intracellular)
   Genes: Mmcs_0503 or Mmcs_2704 or MetaCyc_GHQ8_507_MONOMER or MetaCyc_GHQ8_2722_MONOMER

2. 2-deoxy-D-ribose-5-phosphate acetaldehyde-lyase (D-glyceraldehyde-3-phosphate-forming) (MNXR1794_i), EC 4.1.2.4
   D-glyceraldehyde 3-phosphate + acetaldehyde ⇌ 2-deoxy-D-ribofuranose 5-phosphate(2-)  (intracellular)
   Genes: Mmcs_0646 or MetaCyc_GHQ8_651_MONOMER

3. R02750 (MNXR34453_i), EC 2.7.1.15
   H(+) + 2-deoxy-D-ribofuranose 5-phosphate(2-) + ADP ⇌ ATP + Deoxyribose  (intracellular)
   Genes: Mmcs_3539

4. 2-deoxy-D-ribose 1-phosphate 1,5-phosphomutase (MNXR4396_i), EC 5.4.2.7
   2-deoxy-alpha-D-ribose 1-phosphate(2-) ⇌ 2-deoxy-D-ribofuranose 5-phosphate(2-)  (intracellular)
   Genes: MetaCyc_GHQ8_1250_MONOMER

5. Sedoheptulose-7-phosphate:D-glyceraldehyde-3-phosphate glycolaldehyde transferase (MNXR56324_i), EC 2.2.1.1
   sedoheptulose 7-phosphate(2-) + D-glyceraldehyde 3-phosphate ⇌ D-xylulose 5-phosphate(2-) + D-ribose 5-phosphate  (intracellular)
   Genes: Mmcs_2414 or MetaCyc_GHQ8_1101_MONOMER or MetaCyc_GHQ8_3660_MONOMER or MetaCyc_GHQ8_2432_MONOMER

6. ATP:D-ribose-5-phosphate diphosphotransferase (MNXR55861_i), EC 2.7.6.1
   H(+) + AMP + 5-phosphoribosyl diphosphate ⇌ ATP + D-ribose 5-phosphate  (intracellular)
   Genes: Mmcs_4249 or MetaCyc_GHQ8_4293_MONOMER

7. ATP:D-ribose 5-phosphotransferase (MNXR57089_i), EC 2.7.1.15
   H(+) + ADP + D-ribose 5-phosphate ⇌ ATP + beta-D-ribose  (intracellular)
   Genes: Mmcs_3539

8. D-ribose-5-phosphate aldose-ketose-isomerase (MNXR55894_i), EC 5.3.1.20, 5.3.1.6
   D-ribulose 5-phosphate(2-) ⇌ D-ribose 5-phosphate  (intracellular)
   Genes: Mmcs_2561 or Mmcs_3599 or MetaCyc_GHQ8_2579_MONOMER or MetaCyc_GHQ8_3633_MONOMER

9. D-Ribose 1,5-phosphomutase (MNXR55844_i), EC 5.4.2.2, 5.4.2.7
   alpha-D-ribose 1-phosphate(2-) ⇌ D-ribose 5-phosphate  (intracellular)
   Genes: Mmcs_1728

10. D-Ribulose-5-phosphate 3-epimerase (MNXR4653_i), EC 5.1.3.1
   D-xylulose 5-phosphate(2-) ⇌ D-ribulose 5-phosphate(2-)  (intracellular)
   Genes: Mmcs_2385 or MetaCyc_GHQ8_2805_MONOMER or MetaCyc_GHQ8_2403_MONOMER

11. 6-phospho-D-gluconate:NADP+ 2-oxidoreductase (decarboxylating) (MNXR2793_i), EC 1.1.1.-, 1.1.1.44
   CO(2) + D-ribulose 5-phosphate(2-) + NADPH ⇌ 6-phosphonatooxy-D-gluconate + NADP(+)  (intracellular)
   Genes: Mmcs_0003 or Mmcs_2812 or MetaCyc_GHQ8_2604_MONOMER or MetaCyc_GHQ8_3731_MONOMER or MetaCyc_GHQ8_3732_MONOMER or MetaCyc_GHQ8_4627_MONOMER or MetaCyc_GHQ8_5029_MONOMER or MetaCyc_GHQ8_5030_MONOMER or MetaCyc_GHQ8_5407_MONOMER or MetaCyc_GHQ8_3_MONOMER or MetaCyc_GHQ8_2830_MONOMER

12. 6-Phospho-D-glucono-1,5-lactone lactonohydrolase (MNXR4190_i), EC 3.1.1.31
   H2O + 6-O-phosphono-D-glucono-1,5-lactone ⇌ H(+) + 6-phosphonatooxy-D-gluconate  (intracellular)
   Genes: Mmcs_2410 or MetaCyc_GHQ8_2428_MONOMER

13. ATP:D-Gluconate 6-phosphotransferase (MNXR2794_i), EC 2.7.1.12
   H(+) + 6-phosphonatooxy-D-gluconate + ADP ⇌ ATP + D-gluconate  (intracellular)
   Genes: Mmcs_5328 or MetaCyc_GHQ8_5388_MONOMER

14. D-Glucono-1,5-lactone lactonohydrolase (MNXR5689_i), EC 3.1.1.17
   H2O + D-glucono-1,5-lactone ⇌ H(+) + D-gluconate  (intracellular)
   Genes: MetaCyc_GHQ8_2032_MONOMER

15. D-glucose-6-phosphate:NADP+ 1-oxidoreductase (MNXR2456_i), EC 1.1.1.49
   H(+) + 6-O-phosphono-D-glucono-1,5-lactone + NADPH ⇌ NADP(+) + beta-D-glucose 6-phosphate(2-)  (intracellular)
   Genes: Mmcs_0459 or Mmcs_2412 or Mmcs_4976 or MetaCyc_GHQ8_463_MONOMER or MetaCyc_GHQ8_2430_MONOMER or MetaCyc_GHQ8_5032_MONOMER

16. alpha-D-Glucose 6-phosphate ketol-isomerase (MNXR6501_i), EC 5.1.3.15, 5.3.1.9
   alpha-D-glucose 6-phosphate(2-) ⇌ beta-D-glucose 6-phosphate(2-)  (intracellular)
   Genes: Mmcs_4334

17. D-Fructose 6-phosphate:D-glyceraldehyde-3-phosphate glycolaldehyde transferase (MNXR35646_i), EC 2.2.1.1
   D-xylulose 5-phosphate(2-) + D-erythrose 4-phosphate(2-) ⇌ D-glyceraldehyde 3-phosphate + beta-D-fructofuranose 6-phosphate(2-)  (intracellular)
   Genes: Mmcs_2414 or MetaCyc_GHQ8_1101_MONOMER or MetaCyc_GHQ8_3660_MONOMER or MetaCyc_GHQ8_2432_MONOMER

18. sedoheptulose-7-phosphate:D-glyceraldehyde-3-phosphate glyceronetransferase (MNXR35645_i), EC 2.2.1.2
   D-erythrose 4-phosphate(2-) + beta-D-fructofuranose 6-phosphate(2-) ⇌ sedoheptulose 7-phosphate(2-) + D-glyceraldehyde 3-phosphate  (intracellular)
   Genes: Mmcs_2413 or MetaCyc_GHQ8_2431_MONOMER

19. D-Xylulose 5-phosphate D-glyceraldehyde-3-phosphate-lyase (adding phosphate; acetyl-phosphate-forming) (MNXR5894_i), EC 4.1.2.22, 4.1.2.9
   H2O + acetyl phosphate(2-) + D-glyceraldehyde 3-phosphate ⇌ D-xylulose 5-phosphate(2-) + phosphate  (intracellular)
   Genes: MetaCyc_GHQ8_2811_MONOMER

20. ATP:D-fructose-6-phosphate 1-phosphotransferase (MNXR39694_i), EC 2.7.1.11
   H(+) + D-fructofuranose 1,6-bisphosphate(4-) + ADP ⇌ ATP + beta-D-fructofuranose 6-phosphate(2-)  (intracellular)
   Genes: Mmcs_1892 or Mmcs_3412 or Mmcs_4121 or MetaCyc_GHQ8_1904_MONOMER or MetaCyc_GHQ8_3442_MONOMER

21. D-Fructose-1,6-bisphosphate 1-phosphohydrolase (MNXR39683_i), EC 3.1.3.11
   H2O + D-fructofuranose 1,6-bisphosphate(4-) ⇌ beta-D-fructofuranose 6-phosphate(2-) + phosphate  (intracellular)
   Genes: Mmcs_4121 or Mmcs_1892 or Mmcs_3412 or MetaCyc_GHQ8_4163_MONOMER

22. alpha-D-Glucose 6-phosphate ketol-isomerase (MNXR35757_i), EC 5.3.1.9
   beta-D-fructofuranose 6-phosphate(2-) ⇌ alpha-D-glucose 6-phosphate(2-)  (intracellular)
   Genes: Mmcs_4334 or MetaCyc_GHQ8_4379_MONOMER

23. ADP:D-fructose-6-phosphate 1-phosphotransferase (MNXR39702_i), EC 2.7.1.146
   H(+) + AMP + D-fructofuranose 1,6-bisphosphate(4-) ⇌ ADP + beta-D-fructofuranose 6-phosphate(2-)  (intracellular)
   Genes: Mmcs_1892 or Mmcs_3412 or Mmcs_4121

Genes: Mmcs_0503, Mmcs_2704, MetaCyc_GHQ8_507_MONOMER, MetaCyc_GHQ8_2722_MONOMER, Mmcs_1892, Mmcs_3412, Mmcs_4121, MetaCyc_GHQ8_1904_MONOMER, MetaCyc_GHQ8_3442_MONOMER, MetaCyc_GHQ8_4163_MONOMER, Mmcs_4334, MetaCyc_GHQ8_4379_MONOMER, Mmcs_3539, Mmcs_0646, MetaCyc_GHQ8_651_MONOMER, Mmcs_4249, MetaCyc_GHQ8_4293_MONOMER, Mmcs_2414, MetaCyc_GHQ8_1101_MONOMER, MetaCyc_GHQ8_3660_MONOMER, MetaCyc_GHQ8_2432_MONOMER, Mmcs_2561, Mmcs_3599, MetaCyc_GHQ8_2579_MONOMER, MetaCyc_GHQ8_3633_MONOMER, Mmcs_2385, MetaCyc_GHQ8_2805_MONOMER, MetaCyc_GHQ8_2403_MONOMER, Mmcs_0003, Mmcs_2812, MetaCyc_GHQ8_2604_MONOMER, MetaCyc_GHQ8_3731_MONOMER, MetaCyc_GHQ8_3732_MONOMER, MetaCyc_GHQ8_4627_MONOMER, MetaCyc_GHQ8_5029_MONOMER, MetaCyc_GHQ8_5030_MONOMER, MetaCyc_GHQ8_5407_MONOMER, MetaCyc_GHQ8_3_MONOMER, MetaCyc_GHQ8_2830_MONOMER, Mmcs_2410, MetaCyc_GHQ8_2428_MONOMER, Mmcs_0459, Mmcs_2412, Mmcs_4976, MetaCyc_GHQ8_463_MONOMER, MetaCyc_GHQ8_2430_MONOMER, MetaCyc_GHQ8_5032_MONOMER, Mmcs_5328, MetaCyc_GHQ8_5388_MONOMER, Mmcs_2413, MetaCyc_GHQ8_2431_MONOMER, Mmcs_1728, MetaCyc_GHQ8_2032_MONOMER, MetaCyc_GHQ8_2811_MONOMER, MetaCyc_GHQ8_1250_MONOMER